curated_model_2017_09_19_15:38:26 (gulermalaria/iPfal17_curation): Sphingolipid metabolism
Organism: an organism or community that the file does not name
5 reactions and 6 genes.
The model file names no subsystems; reactions are grouped by the subsystem or pathway that their identifiers have in BiGG, VMH, KEGG or MetaCyc, so a group may be only a fragment of its pathway.

reaction | equation | compartment | EC | gene rule | PMID
serine C-palmitoyltransferase | H + Palmitoyl CoA n C160CoA + L_Serine → 3_Dehydrosphinganine + CO2 + Coenzyme_A | cytoplasm | 2.3.1.50 | PF14_0155 | -
3-dehydrosphinganine reductase | 3_Dehydrosphinganine + H + Nicotinamide adenine dinucleotide phosphate reduced → NADP+ + Sphinganine | cytoplasm | 1.1.1.102 | PFD0465c | -
Dihydrosphingosine N-acyltransferase | LipidCoa + Sphinganine → Coenzyme_A + dihydroceramide + H | cytoplasm | - | PFE0405c or PF14_0034 | -
Sphingomyelin phosphodiesterase 3, neutral membrane (neutral sphingomyelinase II) | H2O + sphingomyelin → Choline_phosphate + ceramide + H | cytoplasm | - | PFL1870c | -
ceramide glucosyltransferase | ceramide + UDPglucose → glucocerebroside + H + UDP | cytoplasm | - | PF11_0427 | -

Genes: PFD0465c, PF14_0155, PF11_0427, PFE0405c, PF14_0034, PFL1870c